Biosynthesis of cofactors - Coxiella burnetii CbuK_Q154
KEGG pathway cbc01240
Organism: Coxiella burnetii CbuK_Q154 (Prokaryotes > Bacteria > other Gammaproteobacteria > Coxiella)
Genes are placed on KEGG's reference pathway by orthology. The organism may not use every step.
Class: Pathway map

## Heme biosynthesis, plants and bacteria, glutamate => heme (module M00121, complete in this genome)
1) L-Glutamate => L-Glutamyl-tRNA(Glu). tRNA(Glu) + L-Glutamate + ATP <=> L-Glutamyl-tRNA(Glu) + Diphosphate + AMP (R05578, EC 6.1.1.17, 6.1.1.24). Catalysed by glutamyl-tRNA synthetase: gltX2 (CbuK_0394); nondiscriminating glutamyl-tRNA synthetase: gltX1 (CbuK_1719).
2) L-Glutamyl-tRNA(Glu) => (S)-4-Amino-5-oxopentanoate. L-Glutamyl-tRNA(Glu) + NADPH + H+ <=> (S)-4-Amino-5-oxopentanoate + tRNA(Glu) + NADP+ (R04109, EC 1.2.1.70). Catalysed by glutamyl-tRNA reductase: hemA (CbuK_2017).
3) (S)-4-Amino-5-oxopentanoate => 5-Aminolevulinate. 5-Aminolevulinate <=> (S)-4-Amino-5-oxopentanoate (R02272, EC 5.4.3.8). Catalysed by glutamate-1-semialdehyde 2,1-aminomutase: hemL (CbuK_0182).
4) 5-Aminolevulinate => Porphobilinogen. 2 5-Aminolevulinate <=> Porphobilinogen + 2 H2O (R00036, EC 4.2.1.24). Catalysed by porphobilinogen synthase: hemB (CbuK_1496).
5) Porphobilinogen => Hydroxymethylbilane. 4 Porphobilinogen + H2O <=> Hydroxymethylbilane + 4 Ammonia (R00084, EC 2.5.1.61). Catalysed by hydroxymethylbilane synthase: hemC (CbuK_2119).
6) Hydroxymethylbilane => Uroporphyrinogen III. Hydroxymethylbilane <=> Uroporphyrinogen III + H2O (R03165, EC 4.2.1.75). Catalysed by uroporphyrinogen-III synthase: hemD (CbuK_2122).
7) Uroporphyrinogen III => Coproporphyrinogen III. Uroporphyrinogen III <=> Coproporphyrinogen III + 4 CO2 (R03197, EC 4.1.1.37). Catalysed by uroporphyrinogen decarboxylase: hemE (CbuK_0470).
8) Coproporphyrinogen III => Protoporphyrinogen IX. Coproporphyrinogen III + Oxygen <=> Protoporphyrinogen IX + 2 CO2 + 2 H2O (R03220, EC 1.3.3.3). Catalysed by coproporphyrinogen III oxidase: hemF (CbuK_0278).
9) Protoporphyrinogen IX => Protoporphyrin. Protoporphyrinogen IX + 3 Acceptor <=> Protoporphyrin + 3 Reduced acceptor (R12605, EC 1.3.99.-). Catalysed by protoporphyrinogen IX oxidase: CbuK_0180.
10) Protoporphyrin => Heme. Protoporphyrin + Fe2+ <=> Heme + 2 H+ (R00310, EC 4.98.1.1). Catalysed by protoporphyrin/coproporphyrin ferrochelatase: hemH (CbuK_1987).

## Pyrimidine ribonucleotide biosynthesis, UMP => UDP/UTP,CDP/CTP (module M00052, complete in this genome)
1) UMP <=> UDP. ATP + UMP <=> ADP + UDP (R00158, EC 2.7.4.22). Catalysed by uridylate kinase: pyrH (CbuK_1455).
2) UDP <=> UTP. ATP + UDP <=> ADP + UTP (R00156, EC 2.7.4.6). Catalysed by nucleoside-diphosphate kinase: ndk (CbuK_1117).
3) UTP => CTP. ATP + UTP + Ammonia <=> ADP + Orthophosphate + CTP (R00571, EC 6.3.4.2). Catalysed by CTP synthase: pyrG (CbuK_0329). Alternatively: ATP + UTP + L-Glutamine + H2O <=> ADP + Orthophosphate + CTP + L-Glutamate (R00573, EC 6.3.4.2). Catalysed by CTP synthase: pyrG.
4) CTP <=> CDP. ATP + CDP <=> ADP + CTP (R00570, EC 2.7.4.6). Catalysed by nucleoside-diphosphate kinase: ndk.

## NAD biosynthesis, aspartate => quinolinate => NAD (module M00115, complete in this genome)
1) L-Aspartate => Iminoaspartate. L-Aspartate + Oxygen <=> Iminoaspartate + Hydrogen peroxide (R00481, EC 1.4.3.16). Catalysed by L-aspartate oxidase: nadB (CbuK_1950).
2) Iminoaspartate => Quinolinate. Quinolinate + 2 H2O + Orthophosphate <=> Iminoaspartate + Glycerone phosphate (R04292, EC 2.5.1.72). Catalysed by quinolinate synthase: nadA (CbuK_1250).
3) Quinolinate => Nicotinate D-ribonucleotide. Nicotinate D-ribonucleotide + Diphosphate + CO2 <=> Quinolinate + 5-Phospho-alpha-D-ribose 1-diphosphate (R03348, EC 2.4.2.19). Catalysed by nicotinate-nucleotide pyrophosphorylase (carboxylating): madC (CbuK_1957).
4) Nicotinate D-ribonucleotide => Deamino-NAD+. ATP + Nicotinate D-ribonucleotide <=> Diphosphate + Deamino-NAD+ (R03005, EC 2.7.7.18). Catalysed by nicotinate-nucleotide adenylyltransferase: nadD (CbuK_1282).
5) Deamino-NAD+ => NAD+. ATP + Deamino-NAD+ + L-Glutamine + H2O <=> AMP + Diphosphate + NAD+ + L-Glutamate (R00257, EC 6.3.5.1). Catalysed by NAD+ synthase (glutamine-hydrolysing): nadE (CbuK_0726).

## Coenzyme A biosynthesis, pantothenate => CoA (module M00120, complete in this genome)
1) Pantothenate => D-4'-Phosphopantothenate. ATP + Pantothenate <=> ADP + D-4'-Phosphopantothenate (R03018, EC 2.7.1.33). Catalysed by type I pantothenate kinase: coaA (CbuK_0390).
2) D-4'-Phosphopantothenate => (R)-4'-Phosphopantothenoyl-L-cysteine. CTP + D-4'-Phosphopantothenate + L-Cysteine <=> CMP + Diphosphate + (R)-4'-Phosphopantothenoyl-L-cysteine (R04231, EC 6.3.2.5). Catalysed by phosphopantothenoylcysteine decarboxylase / phosphopantothenate---cysteine ligase: coaBC (CbuK_0751).
3) (R)-4'-Phosphopantothenoyl-L-cysteine => Pantetheine 4'-phosphate. (R)-4'-Phosphopantothenoyl-L-cysteine <=> Pantetheine 4'-phosphate + CO2 (R03269, EC 4.1.1.36). Catalysed by phosphopantothenoylcysteine decarboxylase / phosphopantothenate---cysteine ligase: coaBC.
4) Pantetheine 4'-phosphate => Dephospho-CoA. ATP + Pantetheine 4'-phosphate <=> Diphosphate + Dephospho-CoA (R03035, EC 2.7.7.3). Catalysed by pantetheine-phosphate adenylyltransferase: coaD (CbuK_0484).
5) Dephospho-CoA => CoA. ATP + Dephospho-CoA <=> ADP + CoA (R00130, EC 2.7.1.24). Catalysed by dephospho-CoA kinase: coaE (CbuK_1900).

## Biotin biosynthesis, pimeloyl-ACP/CoA => biotin (module M00123, complete in this genome)
1) Pimeloyl-[acyl-carrier protein] => 8-Amino-7-oxononanoate. Pimeloyl-[acyl-carrier protein] + L-Alanine <=> 8-Amino-7-oxononanoate + Acyl-carrier protein + CO2 (R10124, EC 2.3.1.47). Catalysed by 8-amino-7-oxononanoate synthase: bioF (CbuK_0836).
2) New starting compound: Pimeloyl-CoA => 8-Amino-7-oxononanoate. Pimeloyl-CoA + L-Alanine <=> 8-Amino-7-oxononanoate + CoA + CO2 (R03210, EC 2.3.1.47). Catalysed by 8-amino-7-oxononanoate synthase: bioF.
3) 8-Amino-7-oxononanoate => 7,8-Diaminononanoate. S-Adenosyl-L-methionine + 8-Amino-7-oxononanoate <=> S-Adenosyl-4-methylthio-2-oxobutanoate + 7,8-Diaminononanoate (R03231, EC 2.6.1.62). Catalysed by adenosylmethionine---8-amino-7-oxononanoate aminotransferase: bioA (CbuK_0834).
4) 7,8-Diaminononanoate => Dethiobiotin. ATP + 7,8-Diaminononanoate + CO2 <=> ADP + Orthophosphate + Dethiobiotin (R03182, EC 6.3.3.3). Catalysed by dethiobiotin synthetase: bioD (CbuK_0839).
5) Dethiobiotin => Biotin. Dethiobiotin + Sulfur donor + 2 S-Adenosyl-L-methionine + 2 e- + 2 H+ <=> Biotin + 2 L-Methionine + 2 5'-Deoxyadenosine (R01078, EC 2.8.1.6). Catalysed by biotin synthase: bioB (CbuK_0835).

## Adenine ribonucleotide biosynthesis, IMP => ADP,ATP (module M00049, complete in this genome)
1) IMP => N6-(1,2-Dicarboxyethyl)-AMP. GTP + IMP + L-Aspartate <=> GDP + Orthophosphate + N6-(1,2-Dicarboxyethyl)-AMP (R01135, EC 6.3.4.4). Catalysed by adenylosuccinate synthase: purA (CbuK_0844).
2) N6-(1,2-Dicarboxyethyl)-AMP => AMP. N6-(1,2-Dicarboxyethyl)-AMP <=> Fumarate + AMP (R01083, EC 4.3.2.2). Catalysed by adenylosuccinate lyase: purB (CbuK_0692).
3) AMP => ADP. ATP + AMP <=> 2 ADP (R00127, EC 2.7.4.3). Catalysed by adenylate kinase: adk (CbuK_1404).
4) ADP => ATP. ATP + NDP <=> ADP + Nucleoside triphosphate (R00331, EC 2.7.4.6). Catalysed by nucleoside-diphosphate kinase: ndk.

## Lipoic acid biosynthesis, plants and bacteria, octanoyl-ACP => dihydrolipoyl-E2/H (module M00881, complete in this genome)
1) Octanoyl-[acp] => [Lipoyl-carrier protein E2]-N6-octanoyl-L-lysine. Octanoyl-[acp] + Lipoyl-carrier protein E2 <=> [Lipoyl-carrier protein E2]-N6-octanoyl-L-lysine + Acyl-carrier protein (R12427, EC 2.3.1.181). Catalysed by lipoyl(octanoyl) transferase: lipB (CbuK_1126).
2) [Lipoyl-carrier protein E2]-N6-octanoyl-L-lysine => Enzyme N6-(dihydrolipoyl)lysine. [Lipoyl-carrier protein E2]-N6-octanoyl-L-lysine + [Fe-S] cluster scaffold protein carrying a [4Fe-4S]2+ cluster + 2 S-Adenosyl-L-methionine + 2 Reduced [2Fe-2S] ferredoxin + 8 H+ <=> Enzyme N6-(dihydrolipoyl)lysine + [Fe-S] cluster scaffold protein + 2 Hydrogen sulfide + 4 Fe2+ + 2 L-Methionine + 2 5'-Deoxyadenosine + 2 Oxidized [2Fe-2S] ferredoxin (R12423, EC 2.8.1.8). Catalysed by lipoyl synthase: lipA (CbuK_1127).
3) From the substrate of step 1: Octanoyl-[acp] => [Glycine cleavage system H]-N6-octanoyl-L-lysine. Octanoyl-[acp] + Glycine cleavage system H <=> [Glycine cleavage system H]-N6-octanoyl-L-lysine + Acyl-carrier protein (R12428, EC 2.3.1.181). Catalysed by lipoyl(octanoyl) transferase: lipB.
4) [Glycine cleavage system H]-N6-octanoyl-L-lysine => Dihydrolipoylprotein. [Glycine cleavage system H]-N6-octanoyl-L-lysine + [Fe-S] cluster scaffold protein carrying a [4Fe-4S]2+ cluster + 2 S-Adenosyl-L-methionine + 2 Reduced [2Fe-2S] ferredoxin + 8 H+ <=> Dihydrolipoylprotein + [Fe-S] cluster scaffold protein + 2 Hydrogen sulfide + 4 Fe2+ + 2 L-Methionine + 2 5'-Deoxyadenosine + 2 Oxidized [2Fe-2S] ferredoxin (R12424, EC 2.8.1.8). Catalysed by lipoyl synthase: lipA.

## Glutathione biosynthesis, glutamate => glutathione (module M00118, complete in this genome)
1) L-Glutamate => gamma-L-Glutamyl-L-cysteine. ATP + L-Glutamate + L-Cysteine <=> ADP + Orthophosphate + gamma-L-Glutamyl-L-cysteine (R00894, EC 6.3.2.2). Catalysed by glutamate---cysteine ligase: gshA (CbuK_0174).
2) gamma-L-Glutamyl-L-cysteine => Glutathione. ATP + gamma-L-Glutamyl-L-cysteine + Glycine <=> ADP + Orthophosphate + Glutathione (R00497, EC 6.3.2.3). Catalysed by glutathione synthase: gshB (CbuK_0175).

## Riboflavin biosynthesis, plants and bacteria, GTP => riboflavin/FMN/FAD (module M00125, partly present)
1) GTP => 2,5-Diamino-6-(5-phospho-D-ribosylamino)pyrimidin-4(3H)-one. GTP + 4 H2O <=> Formate + 2,5-Diamino-6-(5-phospho-D-ribosylamino)pyrimidin-4(3H)-one + 2 Orthophosphate (R00425, EC 3.5.4.25). Catalysed by 3,4-dihydroxy 2-butanone 4-phosphate synthase / GTP cyclohydrolase II: ribA (CbuK_1609).
2) 2,5-Diamino-6-(5-phospho-D-ribosylamino)pyrimidin-4(3H)-one => 5-Amino-6-(5'-phosphoribosylamino)uracil. 2,5-Diamino-6-(5-phospho-D-ribosylamino)pyrimidin-4(3H)-one + H2O <=> 5-Amino-6-(5'-phosphoribosylamino)uracil + Ammonia (R03459, EC 3.5.4.26). Catalysed by diaminohydroxyphosphoribosylaminopyrimidine deaminase / 5-amino-6-(5-phosphoribosylamino)uracil reductase: ribD (CbuK_1613).
3) 5-Amino-6-(5'-phosphoribosylamino)uracil => 5-Amino-6-(5'-phospho-D-ribitylamino)uracil. 5-Amino-6-(5'-phospho-D-ribitylamino)uracil + NADP+ <=> 5-Amino-6-(5'-phosphoribosylamino)uracil + NADPH + H+ (R03458, EC 1.1.1.193). Catalysed by diaminohydroxyphosphoribosylaminopyrimidine deaminase / 5-amino-6-(5-phosphoribosylamino)uracil reductase: ribD.
4) 5-Amino-6-(5'-phospho-D-ribitylamino)uracil => 5-Amino-6-(1-D-ribitylamino)uracil. Reaction R07280. No gene is listed for this step.
5) New starting compound: D-Ribulose 5-phosphate => L-3,4-Dihydroxybutan-2-one 4-phosphate. D-Ribulose 5-phosphate <=> L-3,4-Dihydroxybutan-2-one 4-phosphate + Formate (R07281, EC 4.1.99.12). Catalysed by 3,4-dihydroxy 2-butanone 4-phosphate synthase / GTP cyclohydrolase II: ribA.
6) 5-Amino-6-(1-D-ribitylamino)uracil + L-3,4-Dihydroxybutan-2-one 4-phosphate => 6,7-Dimethyl-8-(D-ribityl)lumazine. 5-Amino-6-(1-D-ribitylamino)uracil + L-3,4-Dihydroxybutan-2-one 4-phosphate <=> 6,7-Dimethyl-8-(D-ribityl)lumazine + 2 H2O + Orthophosphate (R04457, EC 2.5.1.78). Catalysed by 6,7-dimethyl-8-ribityllumazine synthase: ribH (CbuK_1608).
7) 6,7-Dimethyl-8-(D-ribityl)lumazine => Riboflavin. 2 6,7-Dimethyl-8-(D-ribityl)lumazine <=> Riboflavin + 5-Amino-6-(1-D-ribitylamino)uracil (R00066, EC 2.5.1.9). Catalysed by riboflavin synthase: ribE (CbuK_1610).
8) Riboflavin => FMN. ATP + Riboflavin <=> ADP + FMN (R00549, EC 2.7.1.26). Catalysed by riboflavin kinase / FMN adenylyltransferase: ribF (CbuK_1669).
9) FMN => FAD. ATP + FMN <=> Diphosphate + FAD (R00161, EC 2.7.7.2). Catalysed by riboflavin kinase / FMN adenylyltransferase: ribF.

## Ubiquinone biosynthesis, prokaryotes, chorismate (+ polyprenyl-PP) => ubiquinol (module M00117, partly present)
1) Chorismate <=> 4-Hydroxybenzoate. 4-Hydroxybenzoate + Pyruvate <=> Chorismate (R01302, EC 4.1.3.40). Catalysed by chorismate lyase: CbuK_1998.
2) 4-Hydroxybenzoate + all-trans-Polyprenyl diphosphate => 4-Hydroxy-3-polyprenylbenzoate. all-trans-Polyprenyl diphosphate + 4-Hydroxybenzoate <=> 4-Hydroxy-3-polyprenylbenzoate + Diphosphate (R05000, EC 2.5.1.39). Catalysed by 4-hydroxybenzoate polyprenyltransferase: ubiA (CbuK_1999).
3) 4-Hydroxy-3-polyprenylbenzoate => 2-Polyprenylphenol. Reaction R04985. No gene is listed for this step.
4) 2-Polyprenylphenol => 2-Polyprenyl-6-hydroxyphenol. 2-Polyprenylphenol + NADPH + H+ + Oxygen <=> 2-Polyprenyl-6-hydroxyphenol + NADP+ + H2O (R08768, EC 1.14.13.240). Catalysed by 2-polyprenylphenol 6-hydroxylase: visC.1 (CbuK_1978).
5) 2-Polyprenyl-6-hydroxyphenol => 2-Polyprenyl-6-methoxyphenol. 2-Polyprenyl-6-hydroxyphenol + S-Adenosyl-L-methionine <=> 2-Polyprenyl-6-methoxyphenol + S-Adenosyl-L-homocysteine (R08769, EC 2.1.1.222). Catalysed by 2-polyprenyl-6-hydroxyphenyl methylase / 3-demethylubiquinone-9 3-methyltransferase: ubiG (CbuK_0546).
6) 2-Polyprenyl-6-methoxyphenol => 2-Methoxy-6-all-trans-polyprenyl-1,4-benzoquinol. 2-Polyprenyl-6-methoxyphenol + Oxygen <=> 2-Methoxy-6-all-trans-polyprenyl-1,4-benzoquinol + H2O (R12658, EC 1.14.13.-). Catalysed by 2-octaprenyl-6-methoxyphenol hydroxylase: visC.2 (CbuK_1979).
7) 2-Methoxy-6-all-trans-polyprenyl-1,4-benzoquinol => 5-Methoxy-2-methyl-3-(all-trans-polyprenyl)benzene-1,4-diol. S-Adenosyl-L-methionine + 2-Methoxy-6-all-trans-polyprenyl-1,4-benzoquinol <=> S-Adenosyl-L-homocysteine + 5-Methoxy-2-methyl-3-(all-trans-polyprenyl)benzene-1,4-diol (R09737, EC 2.1.1.201). Catalysed by demethylmenaquinone methyltransferase / 2-methoxy-6-polyprenyl-1,4-benzoquinol methylase: ubiE (CbuK_2068).
8) 5-Methoxy-2-methyl-3-(all-trans-polyprenyl)benzene-1,4-diol => 3-Demethylubiquinol. 5-Methoxy-2-methyl-3-(all-trans-polyprenyl)benzene-1,4-diol + Reduced acceptor + Oxygen <=> 3-Demethylubiquinol + Acceptor + H2O (R12067, EC 1.14.99.60). Catalysed by 3-demethoxyubiquinol 3-hydroxylase: CbuK_0170.
9) 3-Demethylubiquinol => Ubiquinol. S-Adenosyl-L-methionine + 3-Demethylubiquinol <=> S-Adenosyl-L-homocysteine + Ubiquinol (R12657, EC 2.1.1.64). Catalysed by 2-polyprenyl-6-hydroxyphenyl methylase / 3-demethylubiquinone-9 3-methyltransferase: ubiG.

## Pimeloyl-ACP biosynthesis, BioC-BioH pathway, malonyl-ACP => pimeloyl-ACP (module M00572, partly present)
1) Malonyl-[acyl-carrier protein] => Malonyl-[acp] methyl ester. S-Adenosyl-L-methionine + Malonyl-[acyl-carrier protein] <=> S-Adenosyl-L-homocysteine + Malonyl-[acp] methyl ester (R09543, EC 2.1.1.197). Catalysed by malonyl-CoA O-methyltransferase: bioC.1 (CbuK_0838), bioC.2 (CbuK_1393).
2) Malonyl-[acp] methyl ester => 3-Ketoglutaryl-[acp] methyl ester. Malonyl-[acp] methyl ester + Malonyl-[acyl-carrier protein] <=> 3-Ketoglutaryl-[acp] methyl ester + CO2 + Acyl-carrier protein (R10115, EC 2.3.1.179). Catalysed by 3-oxoacyl-[acyl-carrier-protein] synthase II: CbuK_0223, fabF (CbuK_1361).
3) 3-Ketoglutaryl-[acp] methyl ester => 3-Hydroxyglutaryl-[acp] methyl ester. 3-Ketoglutaryl-[acp] methyl ester + NADPH + H+ <=> 3-Hydroxyglutaryl-[acp] methyl ester + NADP+ (R10116, EC 1.1.1.100). Catalysed by 3-oxoacyl-[acyl-carrier protein] reductase: fabG (CbuK_1363), CbuK_1552, CbuK_1742.
4) 3-Hydroxyglutaryl-[acp] methyl ester => Enoylglutaryl-[acp] methyl ester. 3-Hydroxyglutaryl-[acp] methyl ester <=> Enoylglutaryl-[acp] methyl ester + H2O (R10117, EC 4.2.1.59). Catalysed by 3-hydroxyacyl-[acyl-carrier-protein] dehydratase: CbuK_0224, fabZ (CbuK_1436).
5) Enoylglutaryl-[acp] methyl ester => Glutaryl-[acp] methyl ester. Reaction R10118. No gene is listed for this step.
6) Glutaryl-[acp] methyl ester => 3-Ketopimeloyl-[acp] methyl ester. Glutaryl-[acp] methyl ester + Malonyl-[acyl-carrier protein] <=> 3-Ketopimeloyl-[acp] methyl ester + CO2 + Acyl-carrier protein (R10119, EC 2.3.1.179). Catalysed by 3-oxoacyl-[acyl-carrier-protein] synthase II: CbuK_0223, fabF.
7) 3-Ketopimeloyl-[acp] methyl ester => 3-Hydroxypimeloyl-[acp] methyl ester. 3-Ketopimeloyl-[acp] methyl ester + NADPH + H+ <=> 3-Hydroxypimeloyl-[acp] methyl ester + NADP+ (R10120, EC 1.1.1.100). Catalysed by 3-oxoacyl-[acyl-carrier protein] reductase: fabG, CbuK_1552, CbuK_1742.
8) 3-Hydroxypimeloyl-[acp] methyl ester => Enoylpimeloyl-[acp] methyl ester. 3-Hydroxypimeloyl-[acp] methyl ester <=> Enoylpimeloyl-[acp] methyl ester + H2O (R10121, EC 4.2.1.59). Catalysed by 3-hydroxyacyl-[acyl-carrier-protein] dehydratase: CbuK_0224, fabZ.
9) Enoylpimeloyl-[acp] methyl ester => Pimeloyl-[acyl-carrier protein] methyl ester. Reaction R10122. No gene is listed for this step.
10) Pimeloyl-[acyl-carrier protein] methyl ester => Pimeloyl-[acyl-carrier protein]. Pimeloyl-[acyl-carrier protein] methyl ester + H2O <=> Pimeloyl-[acyl-carrier protein] + Methanol (R09725, EC 3.1.1.85). Catalysed by pimeloyl-[acyl-carrier protein] methyl ester esterase: bioH (CbuK_0837).

## Tetrahydrofolate biosynthesis, mediated by ribA and trpF, GTP => THF (module M00840, partly present)
1) GTP => 2,5-Diamino-6-(5-phospho-D-ribosylamino)pyrimidin-4(3H)-one. Reaction R00425 (ribA), as in step 1 of module M00125.
2) 2,5-Diamino-6-(5-phospho-D-ribosylamino)pyrimidin-4(3H)-one => Dihydroneopterin phosphate. Reaction R11072. No gene is listed for this step.
3) Dihydroneopterin phosphate => 7,8-Dihydroneopterin. Reaction R04621. No gene is listed for this step.
4) 7,8-Dihydroneopterin => 6-(Hydroxymethyl)-7,8-dihydropterin. 7,8-Dihydroneopterin <=> Glycolaldehyde + 6-(Hydroxymethyl)-7,8-dihydropterin (R03504, EC 4.1.2.25). Catalysed by 7,8-dihydroneopterin aldolase/epimerase/oxygenase: folB (CbuK_2019).
5) 6-(Hydroxymethyl)-7,8-dihydropterin => 6-Hydroxymethyl-7,8-dihydropterin diphosphate. ATP + 6-(Hydroxymethyl)-7,8-dihydropterin <=> AMP + 6-Hydroxymethyl-7,8-dihydropterin diphosphate (R03503, EC 2.7.6.3). Catalysed by 2-amino-4-hydroxy-6-hydroxymethyldihydropteridine diphosphokinase: folK (CbuK_0483).
6) From the product of step 4: 6-(Hydroxymethyl)-7,8-dihydropterin => Dihydropteroate. 6-(Hydroxymethyl)-7,8-dihydropterin + 4-Aminobenzoate <=> Dihydropteroate + H2O (R03066, EC 2.5.1.15). Catalysed by dihydropteroate synthase: folP (CbuK_1213).
7) From the product of step 5: 6-Hydroxymethyl-7,8-dihydropterin diphosphate => Dihydropteroate. 6-Hydroxymethyl-7,8-dihydropterin diphosphate + 4-Aminobenzoate <=> Diphosphate + Dihydropteroate (R03067, EC 2.5.1.15). Catalysed by dihydropteroate synthase: folP.
8) Dihydropteroate => Dihydrofolate. ATP + Dihydropteroate + L-Glutamate <=> ADP + Orthophosphate + Dihydrofolate (R02237, EC 6.3.2.12, 6.3.2.17). Catalysed by dihydrofolate synthase / folylpolyglutamate synthase: folC (CbuK_0759).
9) Dihydrofolate <=> Tetrahydrofolate. Tetrahydrofolate + NAD+ <=> Dihydrofolate + NADH + H+ (R00936, EC 1.5.1.3). Catalysed by dihydrofolate reductase: folA (CbuK_2043). Alternatively: Tetrahydrofolate + NADP+ <=> Dihydrofolate + NADPH + H+ (R00939, EC 1.5.1.3). Catalysed by dihydrofolate reductase: folA.

## Thiamine biosynthesis, prokaryotes, AIR (+ DXP/glycine) => TMP/TPP (module M00895, partly present)
1) Sulfur-carrier protein => Adenylyl-[sulfur-carrier protein]. Reaction R07459. No gene is listed for this step.
2) Adenylyl-[sulfur-carrier protein] => Thiocarboxy-[sulfur-carrier protein]. [Enzyme]-S-sulfanylcysteine + Adenylyl-[sulfur-carrier protein] + Reduced acceptor <=> AMP + Thiocarboxy-[sulfur-carrier protein] + [Enzyme]-cysteine + Acceptor (R07461, EC 2.8.1.4). Catalysed by tRNA uracil 4-sulfurtransferase: thiI (CbuK_1044).
3) New starting compound: Glycine => Iminoglycine. Glycine + Oxygen <=> Iminoglycine + Hydrogen peroxide (R07463, EC 1.4.3.19). Catalysed by glycine oxidase: thiO (CbuK_0527).
4) 1-Deoxy-D-xylulose 5-phosphate + Iminoglycine + Thiocarboxy-[sulfur-carrier protein] => 2-[(2R,5Z)-2-Carboxy-4-methylthiazol-5(2H)-ylidene]ethyl phosphate. 1-Deoxy-D-xylulose 5-phosphate + Iminoglycine + Thiocarboxy-[sulfur-carrier protein] <=> 2-[(2R,5Z)-2-Carboxy-4-methylthiazol-5(2H)-ylidene]ethyl phosphate + Sulfur-carrier protein + 2 H2O (R10247, EC 2.8.1.10). Catalysed by thiazole synthase: thiG (CbuK_0529).
5) 2-[(2R,5Z)-2-Carboxy-4-methylthiazol-5(2H)-ylidene]ethyl phosphate => 2-(2-Carboxy-4-methylthiazol-5-yl)ethyl phosphate. Reaction R09977. No gene is listed for this step.
6) New starting compound: Aminoimidazole ribotide => 4-Amino-2-methyl-5-(phosphooxymethyl)pyrimidine. Aminoimidazole ribotide + S-Adenosyl-L-methionine <=> 4-Amino-2-methyl-5-(phosphooxymethyl)pyrimidine + 5'-Deoxyadenosine + L-Methionine + Formate + CO (R03472, EC 4.1.99.17). Catalysed by phosphomethylpyrimidine synthase: thiC (CbuK_0526).
7) 4-Amino-2-methyl-5-(phosphooxymethyl)pyrimidine => 4-Amino-5-hydroxymethyl-2-methylpyrimidine diphosphate. ATP + 4-Amino-2-methyl-5-(phosphooxymethyl)pyrimidine <=> ADP + 4-Amino-5-hydroxymethyl-2-methylpyrimidine diphosphate (R04509, EC 2.7.4.7). Catalysed by hydroxymethylpyrimidine kinase / phosphomethylpyrimidine kinase / thiamine-phosphate diphosphorylase: thiDE (CbuK_0530).
8) 4-Amino-5-hydroxymethyl-2-methylpyrimidine diphosphate + 2-(2-Carboxy-4-methylthiazol-5-yl)ethyl phosphate => Thiamin monophosphate. 4-Amino-5-hydroxymethyl-2-methylpyrimidine diphosphate + 2-(2-Carboxy-4-methylthiazol-5-yl)ethyl phosphate <=> Thiamin monophosphate + Diphosphate + CO2 (R10712, EC 2.5.1.3). Catalysed by hydroxymethylpyrimidine kinase / phosphomethylpyrimidine kinase / thiamine-phosphate diphosphorylase: thiDE.
9) Thiamin monophosphate => Thiamin diphosphate. ATP + Thiamin monophosphate <=> ADP + Thiamin diphosphate (R00617, EC 2.7.4.16). Catalysed by thiamine-monophosphate kinase: thiL (CbuK_1488).

## De novo pyrimidine biosynthesis, glutamine (+ PRPP) => UMP (module M00051, partly present)
1) L-Glutamine => Carbamoyl phosphate. 2 ATP + L-Glutamine + HCO3- + H2O <=> 2 ADP + Orthophosphate + L-Glutamate + Carbamoyl phosphate (R00575, EC 6.3.5.5). Catalysed by carbamoyl-phosphate synthase large subunit: carB (CbuK_1145); carbamoyl-phosphate synthase small subunit: carA (CbuK_1146).
2) Carbamoyl phosphate => N-Carbamoyl-L-aspartate. Carbamoyl phosphate + L-Aspartate <=> Orthophosphate + N-Carbamoyl-L-aspartate (R01397, EC 2.1.3.2). Catalysed by aspartate carbamoyltransferase catalytic subunit: pyrB (CbuK_2145).
3) N-Carbamoyl-L-aspartate => (S)-Dihydroorotate. (S)-Dihydroorotate + H2O <=> N-Carbamoyl-L-aspartate (R01993, EC 3.5.2.3). Catalysed by dihydroorotase: pyrC (CbuK_0309).
4) (S)-Dihydroorotate => Orotate. (S)-Dihydroorotate + Quinone <=> Orotate + Hydroquinone (R01868, EC 1.3.5.2). Catalysed by dihydroorotate dehydrogenase: pyrD (CbuK_0868).
5) Orotate + 5-Phospho-alpha-D-ribose 1-diphosphate => Orotidine 5'-phosphate. Orotidine 5'-phosphate + Diphosphate <=> Orotate + 5-Phospho-alpha-D-ribose 1-diphosphate (R01870, EC 2.4.2.10). Catalysed by orotate phosphoribosyltransferase: pyrE (CbuK_0493).
6) Orotidine 5'-phosphate => UMP. Orotidine 5'-phosphate <=> UMP + CO2 (R00965, EC 4.1.1.23). Catalysed by orotidine-5'-phosphate decarboxylase: pyrF (CbuK_1305).

## Pyridoxal phosphate biosynthesis, erythrose-4P => pyridoxal-P (module M00124, partly present)
1) D-Erythrose 4-phosphate <=> 4-Phospho-D-erythronate. Reaction R01825. No gene is listed for this step.
2) 4-Phospho-D-erythronate <=> 2-Oxo-3-hydroxy-4-phosphobutanoate. 4-Phospho-D-erythronate + NAD+ <=> 2-Oxo-3-hydroxy-4-phosphobutanoate + NADH + H+ (R04210, EC 1.1.1.290). Catalysed by erythronate-4-phosphate dehydrogenase: pdxB (CbuK_0108).
3) 2-Oxo-3-hydroxy-4-phosphobutanoate <=> O-Phospho-4-hydroxy-L-threonine. O-Phospho-4-hydroxy-L-threonine + 2-Oxoglutarate <=> 2-Oxo-3-hydroxy-4-phosphobutanoate + L-Glutamate (R05085, EC 2.6.1.52). Catalysed by phosphoserine aminotransferase: serC (CbuK_1311).
4) O-Phospho-4-hydroxy-L-threonine => 2-Amino-3-oxo-4-phosphonooxybutyrate. O-Phospho-4-hydroxy-L-threonine + NAD+ <=> 2-Amino-3-oxo-4-phosphonooxybutyrate + NADH + H+ (R05681, EC 1.1.1.262). Catalysed by 4-hydroxythreonine-4-phosphate dehydrogenase: pdxA (CbuK_2031).
5) 2-Amino-3-oxo-4-phosphonooxybutyrate => 3-Amino-2-oxopropyl phosphate. 2-Amino-3-oxo-4-phosphonooxybutyrate <=> 3-Amino-2-oxopropyl phosphate + CO2 (R07406, EC 1.1.1.262). Catalysed by 4-hydroxythreonine-4-phosphate dehydrogenase: pdxA.
6) 3-Amino-2-oxopropyl phosphate => Pyridoxine phosphate. 3-Amino-2-oxopropyl phosphate + 1-Deoxy-D-xylulose 5-phosphate <=> Pyridoxine phosphate + Orthophosphate + 2 H2O (R05838, EC 2.6.99.2). Catalysed by pyridoxine 5-phosphate synthase: pdxJ (CbuK_1725).
7) Pyridoxine phosphate => Pyridoxal phosphate. Pyridoxine phosphate + Oxygen <=> Hydrogen peroxide + Pyridoxal phosphate (R00278, EC 1.4.3.5). Catalysed by pyridoxamine 5'-phosphate oxidase: pdxH (CbuK_0909).

## Pantothenate biosynthesis, valine/L-aspartate => pantothenate (module M00119, partly present)
1) L-Valine <=> 3-Methyl-2-oxobutanoic acid. L-Valine + 2-Oxoglutarate <=> 3-Methyl-2-oxobutanoic acid + L-Glutamate (R01214, EC 2.6.1.42). Catalysed by branched-chain amino acid aminotransferase: CbuK_1649.
2) 3-Methyl-2-oxobutanoic acid => 2-Dehydropantoate. 5,10-Methylenetetrahydrofolate + 3-Methyl-2-oxobutanoic acid + H2O <=> Tetrahydrofolate + 2-Dehydropantoate (R01226, EC 2.1.2.11). Catalysed by 3-methyl-2-oxobutanoate hydroxymethyltransferase: panB (CbuK_1644).
3) 2-Dehydropantoate => (R)-Pantoate. Reaction R02472. No gene is listed for this step.
4) New starting compound: L-Aspartate => beta-Alanine. L-Aspartate <=> beta-Alanine + CO2 (R00489, EC 4.1.1.11). Catalysed by aspartate 1-decarboxylase: panD (CbuK_1646).
5) (R)-Pantoate + beta-Alanine => Pantothenate. ATP + (R)-Pantoate + beta-Alanine <=> AMP + Diphosphate + Pantothenate (R02473, EC 6.3.2.1). Catalysed by pantoate--beta-alanine ligase: panC (CbuK_1645).

## C1-unit interconversion, prokaryotes (module M00140, partly present)
1) Tetrahydrofolate => 5,10-Methylenetetrahydrofolate. 5,10-Methylenetetrahydrofolate + Glycine + H2O <=> Tetrahydrofolate + L-Serine (R00945, EC 2.1.2.1). Catalysed by glycine hydroxymethyltransferase: glyA (CbuK_1492).
2) 5,10-Methylenetetrahydrofolate <=> 5,10-Methenyltetrahydrofolate. 5,10-Methylenetetrahydrofolate + NADP+ <=> 5,10-Methenyltetrahydrofolate + NADPH (R01220, EC 1.5.1.5). Catalysed by methylenetetrahydrofolate dehydrogenase (NADP+) / methenyltetrahydrofolate cyclohydrolase: folD (CbuK_0508).
3) 5,10-Methenyltetrahydrofolate <=> 10-Formyltetrahydrofolate. 5,10-Methenyltetrahydrofolate + H2O <=> 10-Formyltetrahydrofolate + H+ (R01655, EC 3.5.4.9). Catalysed by methylenetetrahydrofolate dehydrogenase (NADP+) / methenyltetrahydrofolate cyclohydrolase: folD.
4) 10-Formyltetrahydrofolate => Tetrahydrofolate. Reaction R00943. No gene is listed for this step.

## Further reactions
Uroporphyrinogen III => Precorrin 2. 2 S-Adenosyl-L-methionine + Uroporphyrinogen III <=> 2 S-Adenosyl-L-homocysteine + Precorrin 2 (R03194, EC 2.1.1.107). Catalysed by uroporphyrin-III C-methyltransferase: CbuK_2127.
1,4-Dihydroxy-2-naphthoyl-CoA => 1,4-Dihydroxy-2-naphthoate. 1,4-Dihydroxy-2-naphthoyl-CoA + H2O <=> 1,4-Dihydroxy-2-naphthoate + CoA (R07262, EC 3.1.2.28). Catalysed by 1,4-dihydroxy-2-naphthoyl-CoA hydrolase: CbuK_0923.
Demethylmenaquinol => Menaquinol. Demethylmenaquinol + S-Adenosyl-L-methionine <=> Menaquinol + S-Adenosyl-L-homocysteine (R09736, EC 2.1.1.163). Catalysed by demethylmenaquinone methyltransferase / 2-methoxy-6-polyprenyl-1,4-benzoquinol methylase: ubiE.
Coproporphyrin III => Fe-coproporphyrin III. Fe-coproporphyrin III + 2 H+ <=> Coproporphyrin III + Fe2+ (R11329, EC 4.99.1.9). Catalysed by protoporphyrin/coproporphyrin ferrochelatase: hemH.
D-Glucose 1-phosphate => UDP-glucose. UTP + D-Glucose 1-phosphate <=> Diphosphate + UDP-glucose (R00289, EC 2.7.7.9). Catalysed by UTP--glucose-1-phosphate uridylyltransferase: galU (CbuK_0717).
UDP-glucose => UDP-glucuronate. UDP-glucose + H2O + 2 NAD+ <=> UDP-glucuronate + 2 NADH + 2 H+ (R00286, EC 1.1.1.22). Catalysed by UDPglucose 6-dehydrogenase: ugd (CbuK_0714), CbuK_1575.
8-Amino-7-(carboxyamino)nonanoate => Dethiobiotin. 8-Amino-7-(carboxyamino)nonanoate + ATP <=> Dethiobiotin + ADP + Orthophosphate (R12934, EC 6.3.3.3). Catalysed by dethiobiotin synthetase: bioD.
Chorismate => 4-Amino-4-deoxychorismate. Chorismate + L-Glutamine <=> 4-Amino-4-deoxychorismate + L-Glutamate (R01716, EC 2.6.1.85). Catalysed by para-aminobenzoate synthetase component II: CbuK_0171; para-aminobenzoate synthetase component I: pabB (CbuK_1232).
Phylloquinone => Phylloquinol. Phylloquinone + NADH + H+ <=> Phylloquinol + NAD+ (R03816, EC 1.6.5.2). Catalysed by NAD(P)H dehydrogenase (quinone): wrbA (CbuK_1809).
Heme => Heme O. Heme + H2O + trans,trans-Farnesyl diphosphate <=> Heme O + Diphosphate (R07411, EC 2.5.1.141). Catalysed by heme o synthase: cyoE (CbuK_0846).
GTP => 7,8-Dihydroneopterin 3'-triphosphate. GTP + H2O <=> 7,8-Dihydroneopterin 3'-triphosphate + Formate (R00424, EC 3.5.4.16). Catalysed by GTP cyclohydrolase IA: folE (CbuK_0664).
7,8-Dihydroneopterin 3'-triphosphate => 6-Pyruvoyltetrahydropterin. 7,8-Dihydroneopterin 3'-triphosphate <=> 6-Pyruvoyltetrahydropterin + Triphosphate (R04286, EC 4.2.3.12). Catalysed by 6-pyruvoyltetrahydropterin/6-carboxytetrahydropterin synthase: CbuK_0183.
4-Methyl-5-(2-phosphooxyethyl)thiazole + 4-Amino-5-hydroxymethyl-2-methylpyrimidine diphosphate => Thiamin monophosphate. 4-Amino-5-hydroxymethyl-2-methylpyrimidine diphosphate + 4-Methyl-5-(2-phosphooxyethyl)thiazole <=> Diphosphate + Thiamin monophosphate (R03223, EC 2.5.1.3). Catalysed by hydroxymethylpyrimidine kinase / phosphomethylpyrimidine kinase / thiamine-phosphate diphosphorylase: thiDE.
Menaquinone => Menaquinol. Menaquinone + H+ + NADH <=> Menaquinol + NAD+ (R02964, EC 1.6.5.2). Catalysed by NAD(P)H dehydrogenase (quinone): wrbA.
NAD+ => NADP+. ATP + NAD+ <=> ADP + NADP+ (R00104, EC 2.7.1.23). Catalysed by NAD+ kinase: CbuK_1159.
Dihydrofolate <=> Folate. Dihydrofolate + NAD+ <=> Folate + NADH + H+ (R02235, EC 1.5.1.3). Catalysed by dihydrofolate reductase: folA.
Folate => Tetrahydrofolate. Tetrahydrofolate + 2 NAD+ <=> Folate + 2 NADH + 2 H+ (R00937, EC 1.5.1.3). Catalysed by dihydrofolate reductase: folA.
Tetrahydrofolate <=> THF-L-glutamate. ATP + Tetrahydrofolate + L-Glutamate <=> ADP + Orthophosphate + THF-L-glutamate (R00942, EC 6.3.2.17). Catalysed by dihydrofolate synthase / folylpolyglutamate synthase: folC.
Folate => Tetrahydrofolate. Tetrahydrofolate + 2 NADP+ <=> Folate + 2 NADPH + 2 H+ (R00940, EC 1.5.1.3). Catalysed by dihydrofolate reductase: folA.
Dihydrofolate <=> Folate. Dihydrofolate + NADP+ <=> Folate + NADPH + H+ (R02236, EC 1.5.1.3). Catalysed by dihydrofolate reductase: folA.
UDP-glucuronate <=> UDP-D-galacturonate (R01385, EC 5.1.3.6). Catalysed by UDP-glucuronate 4-epimerase: CbuK_0712.
4-Amino-5-hydroxymethyl-2-methylpyrimidine => 4-Amino-2-methyl-5-(phosphooxymethyl)pyrimidine. ATP + 4-Amino-5-hydroxymethyl-2-methylpyrimidine <=> ADP + 4-Amino-2-methyl-5-(phosphooxymethyl)pyrimidine (R03471, EC 2.7.1.49). Catalysed by hydroxymethylpyrimidine kinase / phosphomethylpyrimidine kinase / thiamine-phosphate diphosphorylase: thiDE.
Enzyme N6-(dihydrolipoyl)lysine <=> Enzyme N6-(lipoyl)lysine. Enzyme N6-(dihydrolipoyl)lysine + NAD+ <=> Enzyme N6-(lipoyl)lysine + NADH + H+ (R07618, EC 1.8.1.4). Catalysed by dihydrolipoyl dehydrogenase: lpdA (CbuK_1396).
L-Methionine => S-Adenosyl-L-methionine. Orthophosphate + Diphosphate + S-Adenosyl-L-methionine <=> ATP + L-Methionine + H2O (R00177, EC 2.5.1.6). Catalysed by S-adenosylmethionine synthetase: metK (CbuK_2082).
Nicotinamide => Nicotinate. Nicotinamide + H2O <=> Nicotinate + Ammonia (R01268, EC 3.5.1.19). Catalysed by nicotinamidase/pyrazinamidase: CbuK_0806.
Nicotinate => Nicotinate D-ribonucleotide. Nicotinate D-ribonucleotide + Diphosphate + ADP + Orthophosphate <=> Nicotinate + 5-Phospho-alpha-D-ribose 1-diphosphate + ATP + H2O + H+ (R01724, EC 6.3.4.21). Catalysed by nicotinate phosphoribosyltransferase: CbuK_0807.
L-Cysteine => [Enzyme]-S-sulfanylcysteine. [Enzyme]-cysteine + L-Cysteine <=> [Enzyme]-S-sulfanylcysteine + L-Alanine (R07460, EC 2.8.1.7). Catalysed by cysteine desulfurase: iscS.1 (CbuK_0996), iscS.2 (CbuK_1045).
7,8-Dihydrobiopterin => Tetrahydrobiopterin. Tetrahydrobiopterin + NADP+ <=> 7,8-Dihydrobiopterin + NADPH + H+ (R11765, EC 1.5.1.3). Catalysed by dihydrofolate reductase: folA.
THF-polyglutamate <=> THF-polyglutamate. ATP + THF-polyglutamate(n) + L-Glutamate <=> ADP + Orthophosphate + THF-polyglutamate(n+1) (R04241, EC 6.3.2.17). Catalysed by dihydrofolate synthase / folylpolyglutamate synthase: folC.

## Modules complete in this genome
Adenine ribonucleotide biosynthesis, IMP => ADP,ATP (M00049)
Pyrimidine ribonucleotide biosynthesis, UMP => UDP/UTP,CDP/CTP (M00052)
NAD biosynthesis, aspartate => quinolinate => NAD (M00115)
Glutathione biosynthesis, glutamate => glutathione (M00118)
Coenzyme A biosynthesis, pantothenate => CoA (M00120)
Heme biosynthesis, plants and bacteria, glutamate => heme (M00121)
Biotin biosynthesis, pimeloyl-ACP/CoA => biotin (M00123)
Lipoic acid biosynthesis, plants and bacteria, octanoyl-ACP => dihydrolipoyl-E2/H (M00881)
